FATTY ACID METABOLISM in an organism or community that the file does not name (part 3 of 9)
Subsystem of reduced_model_S35 (LewisLabUCSD/iCHO3K), a genome-scale metabolic model of an organism or community that the file does not name. It holds 1377 reactions and 131 genes.

324. acyl-CoA dehydrogenase (n-6,C18:3) (ACOAD183n6m)
   flavin adenine dinucleotide oxidized + gamma-linolenoyl-coa => flavin adenine dinucleotide reduced + (2Z,6Z,9Z,12Z)-octadecatetraenoyl-CoA  (mitochondrion)
   Genes: Acadl or Acadvl or Acad9

325. 3-hydroxyacyl-CoA dehydratase (n-6,C18:3) (3HAD183n6m)
   h2o + (2Z,6Z,9Z,12Z)-octadecatetraenoyl-CoA <=> (S)-3-hydroxy-(6Z,9Z,12Z,15Z)-ocatadecatetraenoyl-CoA  (mitochondrion)
   Genes: Hadha

326. 3-hydroxyacyl-CoA dehydratase (n-3,C18:4) (3HAD184n3m)
   h2o + (2Z,6Z,9Z,12Z,15Z)-octadecapentenoyl-CoA <=> (S)-3-hydroxy-(6Z,9Z,12Z,15Z)-ocatadecatetraenoyl-CoA  (mitochondrion)
   Genes: Hadha

327. 3-hydroxyacyl-CoA dehydrogenase (n-6,C18:3) (HMR_3454)
   nicotinamide adenine dinucleotide + (S)-3-hydroxy-(6Z,9Z,12Z,15Z)-ocatadecatetraenoyl-CoA => proton + nicotinamide adenine dinucleotide - reduced + 3-oxo-(6Z,9Z,12Z,15Z)-ocatadecatetraenoyl-CoA  (mitochondrion)
   Genes: Hadha

328. Fatty Acid Beta Oxidation (C18:4->C16:3), Mitochondrial (FAOXC184C163m)
   h2o + coenzyme a + nicotinamide adenine dinucleotide + (2Z,6Z,9Z,12Z)-octadecatetraenoyl-CoA => acetyl-coa + proton + nicotinamide adenine dinucleotide - reduced + 4,7,10-hexadecatrienoyl coenzyme a  (mitochondrion)
   Genes: Hadha and Hadhb

329. Fatty Acid Beta Oxidation (C16:3->C16:4), Mitochondrial (FAOXC163C164Gm)
   flavin adenine dinucleotide oxidized + 4,7,10-hexadecatrienoyl coenzyme a => flavin adenine dinucleotide reduced + (2Z,4Z,7Z,10Z)-hexadecatetraenoyl-CoA  (mitochondrion)
   Genes: Acadvl or Acadl

330. Beta oxidation of long chain fatty acid (FAOXC183_6Z_9Z_12Zm)
   h2o + coenzyme a + nicotinamide adenine dinucleotide + flavin adenine dinucleotide oxidized + gamma-linolenoyl-coa => acetyl-coa + proton + nicotinamide adenine dinucleotide - reduced + flavin adenine dinucleotide reduced + 4z,7z,10z-hexadecatrienoyl coenzyme a  (mitochondrion)
   Genes: (Acadl or Acadvl) and Hadha and Hadhb

331. Beta Oxidation of Fatty Acid (FAOXC183806m)
   5 h2o + 5 coenzyme a + 5 nicotinamide adenine dinucleotide + 2 o2 + gamma-linolenoyl-coa => 5 acetyl-coa + 5 proton + 5 nicotinamide adenine dinucleotide - reduced + 2 hydrogen peroxide + octanoyl-coa (n-c8:0coa)  (mitochondrion)
   Genes: Acadm or Acads

332. Fatty Acid Beta Oxidation (C18:3->C16:3), Mitochondrial (FAOXC183C163Gm)
   h2o + coenzyme a + nicotinamide adenine dinucleotide + flavin adenine dinucleotide oxidized + gamma-linolenoyl-coa => acetyl-coa + proton + nicotinamide adenine dinucleotide - reduced + flavin adenine dinucleotide reduced + 4,7,10-hexadecatrienoyl coenzyme a  (mitochondrion)
   Genes: (Acadl or Acadvl) and Hadha and Hadhb

333. Medium-Chain Acyl Coenzyme A Dehydrogenase (HMR_3452)
   flavin adenine dinucleotide oxidized + gamma-linolenoyl-coa => flavin adenine dinucleotide reduced + 2e,6z,9z,12z-octadecatetraenoyl coenzyme a  (mitochondrion)
   Genes: Acadvl or Acadl or Acadm or Acad9

334. Enoyl Coenzyme A Hydratase (HMR_3453)
   h2o + 2e,6z,9z,12z-octadecatetraenoyl coenzyme a => (S)-3-hydroxy-(6Z,9Z,12Z,15Z)-ocatadecatetraenoyl-CoA  (mitochondrion)
   Genes: Hadha or Echs1

335. Dodecenoyl-CoA isomerase (n-3,C22:5) (DDCI225n3m)
   2e,7z,10z,13z,16z-docosapentaenoyl-coa <=> (3Z,7Z,10Z,13Z,16Z)-docosapentaenoyl-CoA  (mitochondrion)
   Genes: Eci2 or Eci1

336. 2,4 Dienoyl-CoA reductase (n-3,C22:5) (DECR226n3m)
   proton + nicotinamide adenine dinucleotide phosphate - reduced + (2Z,4Z,7Z,10Z,13Z,16Z)-docosahexaenoyl-CoA <=> nicotinamide adenine dinucleotide phosphate + (3Z,7Z,10Z,13Z,16Z)-docosapentaenoyl-CoA  (mitochondrion)
   Genes: Decr1

337. Beta oxidation of long chain fatty acid (FAOXC2242046m)
   h2o + coenzyme a + nicotinamide adenine dinucleotide + flavin adenine dinucleotide oxidized + adrenyl coenzyme a => acetyl-coa + proton + nicotinamide adenine dinucleotide - reduced + flavin adenine dinucleotide reduced + c20:4-coa  (mitochondrion)
   Genes: Acadvl and Hadha and Hadhb

338. Enoyl Coenzyme A Hydratase (HMR_3421)
   10 h2o + 10 coenzyme a + 10 nicotinamide adenine dinucleotide + 6 flavin adenine dinucleotide oxidized + adrenyl coenzyme a => 11 acetyl-coa + 10 proton + 10 nicotinamide adenine dinucleotide - reduced + 6 flavin adenine dinucleotide reduced  (mitochondrion)
   Genes: Hsd17b10 or Acadvl or Acadl or Acadm or Echs1 or Hadhb or Acaa2 or Acad9

339. carnitine transferase (DCSPTN1CPT2)
   coenzyme a + Docosa-4,7,10,13,16-pentaenoyl carnitine => l-carnitine + docosa-4,7,10,13,16-pentaenoyl coenzyme a  (mitochondrion)
   Genes: Cpt2

340. acyl-CoA dehydrogenase (n-3,C22:5) (ACOAD225n3m)
   flavin adenine dinucleotide oxidized + docosa-4,7,10,13,16-pentaenoyl coenzyme a => flavin adenine dinucleotide reduced + (2Z,4Z,7Z,10Z,13Z,16Z)-docosahexaenoyl-CoA  (mitochondrion)
   Genes: Acadvl

341. Beta oxidation of long chain fatty acid (FAOXC225_4Z_7Z_10Z_13Z_16Zm)
   h2o + coenzyme a + nicotinamide adenine dinucleotide + nicotinamide adenine dinucleotide phosphate - reduced + flavin adenine dinucleotide oxidized + docosa-4,7,10,13,16-pentaenoyl coenzyme a => acetyl-coa + nicotinamide adenine dinucleotide - reduced + nicotinamide adenine dinucleotide phosphate + flavin adenine dinucleotide reduced + c20:4-coa  (mitochondrion)
   Genes: Acadvl and Hadha and Hadhb and Decr1 and (Eci1 or LOC100773350 or Eci2)

342. Beta Oxidation of Fatty Acid (FAOXC2251836m)
   2 h2o + 2 coenzyme a + 2 nicotinamide adenine dinucleotide + docosa-4,7,10,13,16-pentaenoyl coenzyme a => 2 acetyl-coa + 2 proton + 2 nicotinamide adenine dinucleotide - reduced + gamma-linolenoyl-coa  (mitochondrion)
   Genes: Acadm or Acads

343. Beta Oxidation of Long Chain Fatty Acid (FAOXC2252053m)
   h2o + coenzyme a + nicotinamide adenine dinucleotide + o2 + docosa-4,7,10,13,16-pentaenoyl coenzyme a => acetyl-coa + proton + nicotinamide adenine dinucleotide - reduced + hydrogen peroxide + timnodonyl coenzyme a  (mitochondrion)
   Genes: Acads or Acadm

344. acyl-CoA dehydrogenase (n-3,C20:5) (ACOAD205n3m)
   flavin adenine dinucleotide oxidized + timnodonyl coenzyme a => flavin adenine dinucleotide reduced + (2Z,5Z,8Z,11Z,14Z,17Z)-eicosahexaenoyl-CoA  (mitochondrion)
   Genes: Acadvl

345. 3-hydroxyacyl-CoA dehydratase (n-3,C20:5) (3HAD205n3m)
   h2o + (2Z,5Z,8Z,11Z,14Z,17Z)-eicosahexaenoyl-CoA <=> (S)-3-hyroxy-(5Z,8Z,11Z,14Z,17Z)-eicosapentaenoyl-CoA  (mitochondrion)
   Genes: Hadha

346. 3-hydroxyacyl-CoA dehydrogenase (n-3,C20:5) (3HDH205n3m)
   nicotinamide adenine dinucleotide + (S)-3-hyroxy-(5Z,8Z,11Z,14Z,17Z)-eicosapentaenoyl-CoA => proton + nicotinamide adenine dinucleotide - reduced + 3-oxo-(5Z,8Z,11Z,14Z,17Z)-eicosapentaenoyl-CoA  (mitochondrion)
   Genes: Hadha

347. acetyl-CoA C-acyltransferase (n-3,C20:5) (ACACT205n3m)
   coenzyme a + 3-oxo-(5Z,8Z,11Z,14Z,17Z)-eicosapentaenoyl-CoA => acetyl-coa + (3z,6z,9z,12z,15z)-octadecapentaenoyl-coa (c18:5 fatty acyl-coa, derived from c20:5)  (mitochondrion)
   Genes: Acaa2 or Hadhb

348. Dodecenoyl-CoA isomerase (n-3,C18:5) (DDCI185n3m)
   (2Z,6Z,9Z,12Z,15Z)-octadecapentenoyl-CoA <=> (3z,6z,9z,12z,15z)-octadecapentaenoyl-coa (c18:5 fatty acyl-coa, derived from c20:5)  (mitochondrion)
   Genes: Eci2 or Eci1

349. Beta Oxidation of Fatty Acid (FAOXC2051843m)
   h2o + coenzyme a + nicotinamide adenine dinucleotide + timnodonyl coenzyme a => acetyl-coa + proton + nicotinamide adenine dinucleotide - reduced + stearidonyl coenzyme a  (mitochondrion)
   Genes: Acadm or Acads

350. acyl-CoA dehydrogenase (n-3,C18:4) (ACOAD184n3m)
   flavin adenine dinucleotide oxidized + stearidonyl coenzyme a => flavin adenine dinucleotide reduced + (2Z,6Z,9Z,12Z,15Z)-octadecapentenoyl-CoA  (mitochondrion)
   Genes: Acadl or Acadvl or Acad9

351. Fatty Acid Beta Oxidation (C18:4->C16:4), Mitochondrial (FAOXC184_6Z_9Z_12Z_15Zm)
   h2o + coenzyme a + nicotinamide adenine dinucleotide + flavin adenine dinucleotide oxidized + stearidonyl coenzyme a => acetyl-coa + proton + nicotinamide adenine dinucleotide - reduced + flavin adenine dinucleotide reduced + (4Z,7Z,10Z,13Z)-hexadecatetraenoyl-CoA  (mitochondrion)
   Genes: (Acadl or Acadvl) and Hadha and Hadhb

352. Beta Oxidation of Fatty Acid (FAOXC18480m)
   5 h2o + 5 coenzyme a + 5 nicotinamide adenine dinucleotide + flavin adenine dinucleotide oxidized + stearidonyl coenzyme a => 5 acetyl-coa + 5 proton + 5 nicotinamide adenine dinucleotide - reduced + flavin adenine dinucleotide reduced + octanoyl-coa (n-c8:0coa)  (mitochondrion)
   Genes: Acadm or Acads

353. Enoyl Coenzyme A Hydratase (HMR_9719)
   8 h2o + 8 coenzyme a + 8 nicotinamide adenine dinucleotide + 4 flavin adenine dinucleotide oxidized + stearidonyl coenzyme a => 9 acetyl-coa + 8 proton + 8 nicotinamide adenine dinucleotide - reduced + 4 flavin adenine dinucleotide reduced  (mitochondrion)
   Genes: Hsd17b10 or Acadvl or Acadl or Acadm or Echs1 or Hadhb or Acaa2 or Acad9

354. Enoyl Coenzyme A Hydratase (HMR_3428)
   9 h2o + 9 coenzyme a + 9 nicotinamide adenine dinucleotide + 4 flavin adenine dinucleotide oxidized + timnodonyl coenzyme a => 10 acetyl-coa + 9 proton + 9 nicotinamide adenine dinucleotide - reduced + 4 flavin adenine dinucleotide reduced  (mitochondrion)
   Genes: Hsd17b10 or Acadvl or Acadl or Acadm or Echs1 or Hadhb or Acaa2 or Acad9

355. Fatty Acid Beta Oxidation (C22:5->C22:6), Mitochondrial (FAOXC225C226m)
   flavin adenine dinucleotide oxidized + docosa-4,7,10,13,16-pentaenoyl coenzyme a => flavin adenine dinucleotide reduced + 2,4,7,10,13,16-docosahexenoyl coenzyme a  (mitochondrion)
   Genes: Acadvl

356. Fatty Acid Beta Oxidation (C22:6->C22:5), Mitochondrial (FAOXC226C225m)
   proton + nicotinamide adenine dinucleotide phosphate - reduced + 2,4,7,10,13,16-docosahexenoyl coenzyme a => nicotinamide adenine dinucleotide phosphate + 3,7,10,13,16-docosapentenoyl coenzyme a  (mitochondrion)
   Genes: Decr1

357. Isomerization (C22:5), Mitochondrial (FAOXC225m)
   3,7,10,13,16-docosapentenoyl coenzyme a => 2,7,10,13,16-docosapentenoyl coenzyme a  (mitochondrion)
   Genes: Eci1

358. Fatty Acid Beta Oxidation (C22:5->C20:4), Mitochondrial (FAOXC225C204m)
   h2o + coenzyme a + nicotinamide adenine dinucleotide + 2,7,10,13,16-docosapentenoyl coenzyme a => acetyl-coa + proton + nicotinamide adenine dinucleotide - reduced + 5,8,11,14-eicosatetraenoyl coenzyme a  (mitochondrion)
   Genes: Hadha and Hadhb

359. Fatty Acid Beta Oxidation (C20:4->C18:4), Mitochondrial (FAOXC204C184m)
   h2o + coenzyme a + nicotinamide adenine dinucleotide + flavin adenine dinucleotide oxidized + 5,8,11,14-eicosatetraenoyl coenzyme a => acetyl-coa + proton + nicotinamide adenine dinucleotide - reduced + flavin adenine dinucleotide reduced + (3Z,6Z,9Z,12Z)-octadecatetraenoyl-CoA  (mitochondrion)
   Genes: (Acadvl or Acadl) and Hadha and Hadhb

360. Enoyl Coenzyme A Hydratase (HMR_3422)
   10 h2o + 10 coenzyme a + 10 nicotinamide adenine dinucleotide + 5 flavin adenine dinucleotide oxidized + docosa-4,7,10,13,16-pentaenoyl coenzyme a => 11 acetyl-coa + 10 proton + 10 nicotinamide adenine dinucleotide - reduced + 5 flavin adenine dinucleotide reduced  (mitochondrion)
   Genes: Hsd17b10 or Acadvl or Acadl or Acadm or Echs1 or Hadhb or Acaa2 or Acad9

361. carnitine O-palmitoyltransferase (DCSPTN1CPT1)
   docosa-4,7,10,13,16-pentaenoyl coenzyme a + l-carnitine <=> coenzyme a + Docosa-4,7,10,13,16-pentaenoyl carnitine  (cytosol)
   Genes: Cpt1c or Cpt1b or Cpt1a

362. acyl-CoA thioesterase (C22:4) (HMR_0414)
   h2o + adrenyl coenzyme a => proton + coenzyme a + adrenic acid  (cytosol)
   Genes: Acot7 or Acot11 or Acot13 or LOC100773433

363. fatty-acid--CoA ligase (FACOAL224)
   atp c10h12n5o13p3 + coenzyme a + adrenic acid => amp c10h12n5o7p + diphosphate + adrenyl coenzyme a  (cytosol)
   Genes: Acsl1 or Acsl3 or Slc27a2 or Slc27a2 or Acsl4 or Acsl6 or LOC100772169 or Acsbg2 or Acsl5 or LOC100773414

364. Very-Long-Chain 3-Oxoacyl Coenzyme A Synthase (HMR_2395)
   proton + adrenyl coenzyme a + malonyl coa c24h33n7o19p3s => co2 + coenzyme a + 3-oxo-tetracosa-9,12,15,18-all-cis-tetraenoyl-coa  (cytosol)
   Genes: Elovl5 or Elovl1 or Elovl4 or Elovl3 or Elovl7 or LOC100763438 or Elovl2

365. RE3154 (RE3154C)
   proton + nicotinamide adenine dinucleotide phosphate - reduced + 3-oxo-tetracosa-9,12,15,18-all-cis-tetraenoyl-coa <=> nicotinamide adenine dinucleotide phosphate + 3(s)-hydroxy-tetracosa-12,15,18,21-all-cis-tetraenoyl-coa  (cytosol)

366. RE3175 (RE3175C)
   proton + nicotinamide adenine dinucleotide phosphate - reduced + 3-oxo-tetracosa-12,15,18,21-all-cis-tetraenoyl-coa <=> nicotinamide adenine dinucleotide phosphate + 3(s)-hydroxy-tetracosa-12,15,18,21-all-cis-tetraenoyl-coa  (cytosol)

367. RE3176 (RE3176C)
   3(s)-hydroxy-tetracosa-12,15,18,21-all-cis-tetraenoyl-coa <=> h2o + trans,cis,cis,cis,cis-2,12,15,18,21-tetracosapentaenoyl-coa  (cytosol)

368. RE3173 (RE3173C)
   proton + nicotinamide adenine dinucleotide phosphate - reduced + trans,cis,cis,cis,cis-2,12,15,18,21-tetracosapentaenoyl-coa <=> nicotinamide adenine dinucleotide phosphate + all-cis-12,15,18,21-tetracosatetraenoyl-coa  (cytosol)

369. Long-Chain-Fatty-Acid Coenzyme A Ligase (HMR_0393)
   atp c10h12n5o13p3 + coenzyme a + 12z,15z,18z,21z-tetracosatetraenoic acid <=> amp c10h12n5o7p + diphosphate + all-cis-12,15,18,21-tetracosatetraenoyl-coa  (cytosol)
   Genes: Acsl4 or Acsbg1 or Acsl3 or Acsbg2 or Slc27a2 or Acsl1 or Acsl6 or Acsl5

370. Palmitoyl Coenzyme A Hydrolase (HMR_0394)
   h2o + all-cis-12,15,18,21-tetracosatetraenoyl-coa => proton + coenzyme a + 12z,15z,18z,21z-tetracosatetraenoic acid  (cytosol)
   Genes: LOC100753222 or LOC100753824 or Acot7 or Baat or LOC100756541 or Them5 or Them4 or LOC100772859 or LOC100773433 or LOC118238884

371. Carnitine O-Palmitoyltransferase (HMR_2877)
   l-carnitine + all-cis-12,15,18,21-tetracosatetraenoyl-coa <=> coenzyme a + 12z,15z,18z,21z-tetracosatetraenoylcarnitine  (cytosol)
   Genes: Cpt1a or Cpt1c or Cpt1b

372. fatty acid biosynthesis (n-C10:0ACP) (FAS100ACP)
   3 proton + 2 nicotinamide adenine dinucleotide phosphate - reduced + octanoyl-acp + malonyl coa c24h33n7o19p3s => h2o + co2 + 2 nicotinamide adenine dinucleotide phosphate + coenzyme a + decanoyl-acp  (cytosol)
   Genes: Fasn

373. 3-oxoacyl-[acyl-carrier-protein] synthase (n-C12:0) (3OAS120), EC 2.3.1.86
   proton + malonyl-[acyl-carrier protein] + decanoyl-acp => co2 + acyl carrier protein + 3-oxododecanoyl-[acyl-carrier protein]  (cytosol)
   Genes: Fasn

374. 3-oxoacyl-[acyl-carrier-protein] reductase (n-C12:0) (3OAR120), EC 1.1.1.100, 2.3.1.-, 2.3.1.85
   proton + nicotinamide adenine dinucleotide phosphate - reduced + 3-oxododecanoyl-[acyl-carrier protein] => nicotinamide adenine dinucleotide phosphate + (r)-3-hydroxydodecanoyl-[acyl-carrier protein]  (cytosol)
   Genes: Fasn

375. (3R)-3-Hydroxybutanoyl-[Acyl-Carrier-Protein] Hydro-Lyase Fatty Acid Biosynthesis (3HAD120), EC 2.3.1.-, 2.3.1.85, 2.3.1.86
   (r)-3-hydroxydodecanoyl-[acyl-carrier protein] => h2o + trans-dodec-2-enoyl-[acyl-carrier protein]  (cytosol)
   Genes: Fasn

376. enoyl-[acyl-carrier-protein] reductase (NADPH) (n-C12:0) (EAR120y), EC 2.3.1.86
   proton + nicotinamide adenine dinucleotide phosphate - reduced + trans-dodec-2-enoyl-[acyl-carrier protein] => nicotinamide adenine dinucleotide phosphate + dodecanoyl-acp (n-c12:0acp)  (cytosol)
   Genes: Fasn

377. 3-oxoacyl-[acyl-carrier-protein] synthase (n-C14:0) (3OAS140), EC 2.3.1.86
   proton + malonyl-[acyl-carrier protein] + dodecanoyl-acp (n-c12:0acp) => co2 + acyl carrier protein + 3-oxotetradecanoyl-[acyl-carrier protein]  (cytosol)
   Genes: Fasn

378. 3-oxoacyl-[acyl-carrier-protein] reductase (n-C14:0) (3OAR140), EC 1.1.1.100, 2.3.1.-, 2.3.1.85
   proton + nicotinamide adenine dinucleotide phosphate - reduced + 3-oxotetradecanoyl-[acyl-carrier protein] => nicotinamide adenine dinucleotide phosphate + (r)-3-hydroxytetradecanoyl-[acyl-carrier protein]  (cytosol)
   Genes: Fasn

379. 3-hydroxyacyl-[acyl-carrier-protein] dehydratase (n-C14:0) (3HAD140), EC 2.3.1.-, 2.3.1.85, 2.3.1.86
   (r)-3-hydroxytetradecanoyl-[acyl-carrier protein] => h2o + trans-tetradec-2-enoyl-[acyl-carrier protein]  (cytosol)
   Genes: Fasn

380. enoyl-[acyl-carrier-protein] reductase (NADPH) (n-C14:0) (EAR140y), EC 2.3.1.86
   proton + nicotinamide adenine dinucleotide phosphate - reduced + trans-tetradec-2-enoyl-[acyl-carrier protein] => nicotinamide adenine dinucleotide phosphate + myristoyl-acp (n-c14:0acp)  (cytosol)
   Genes: Fasn

381. 3-oxoacyl-[acyl-carrier-protein] synthase (n-C16:0) (3OAS160), EC 2.3.1.86
   proton + malonyl-[acyl-carrier protein] + myristoyl-acp (n-c14:0acp) => co2 + acyl carrier protein + 3-oxohexadecanoyl-[acyl-carrier protein]  (cytosol)
   Genes: Fasn

382. 3-oxoacyl-[acyl-carrier-protein] reductase (n-C16:0) (3OAR160), EC 1.1.1.100, 2.3.1.-, 2.3.1.85
   proton + nicotinamide adenine dinucleotide phosphate - reduced + 3-oxohexadecanoyl-[acyl-carrier protein] => nicotinamide adenine dinucleotide phosphate + r-3-hydroxypalmitoyl-[acyl-carrier protein]  (cytosol)
   Genes: Fasn

383. 3-hydroxyacyl-[acyl-carrier-protein] dehydratase (n-C16:0) (3HAD160), EC 2.3.1.-, 2.3.1.85, 2.3.1.86
   r-3-hydroxypalmitoyl-[acyl-carrier protein] => h2o + trans-hexadec-2-enoyl-[acyl-carrier protein]  (cytosol)
   Genes: Fasn

384. enoyl-[acyl-carrier-protein] reductase (NADPH) (n-C16:0) (EAR160y), EC 1.3.1.10
   proton + nicotinamide adenine dinucleotide phosphate - reduced + trans-hexadec-2-enoyl-[acyl-carrier protein] => nicotinamide adenine dinucleotide phosphate + palmitoyl-acp (n-c16:0acp)  (cytosol)
   Genes: Fasn

385. 3-oxoacyl-[acyl-carrier-protein] synthase (n-C18:0) (3OAS180), EC 2.3.1.41
   proton + malonyl-[acyl-carrier protein] + palmitoyl-acp (n-c16:0acp) => co2 + acyl carrier protein + 3-oxooctadecanoyl-[acyl-carrier protein]  (cytosol)
   Genes: Fasn

386. 3-oxoacyl-[acyl-carrier-protein] reductase (n-C18:0) (3OAR180), EC 1.1.1.100
   proton + nicotinamide adenine dinucleotide phosphate - reduced + 3-oxooctadecanoyl-[acyl-carrier protein] => nicotinamide adenine dinucleotide phosphate + (r)-3-hydroxyoctadecanoyl-[acyl-carrier protein]  (cytosol)
   Genes: Fasn

387. 3-hydroxyacyl-[acyl-carrier-protein] dehydratase (n-C18:0) (3HAD180), EC 2.3.1.-, 4.2.1.-, 4.2.1.61
   (r)-3-hydroxyoctadecanoyl-[acyl-carrier protein] => h2o + trans-octadec-2-enoyl-[acyl-carrier protein]  (cytosol)
   Genes: Fasn

388. enoyl-[acyl-carrier-protein] reductase (NADPH) (n-C18:0) (EAR180y), EC 1.3.1.10
   proton + nicotinamide adenine dinucleotide phosphate - reduced + trans-octadec-2-enoyl-[acyl-carrier protein] => nicotinamide adenine dinucleotide phosphate + octadecanoyl-acp (n-c18:0acp)  (cytosol)
   Genes: Fasn

389. fatty-acyl-ACP hydrolase (FA180ACPH), EC 3.1.2.14
   h2o + octadecanoyl-acp (n-c18:0acp) => proton + octadecanoate (n-c18:0) + acyl carrier protein  (cytosol)
   Genes: Fasn

390. Acetyl-CoA ACP transacylase (ACOATA), EC 2.3.1.-, 2.3.1.179, 2.3.1.180
   acetyl-coa + acyl carrier protein <=> coenzyme a + acetyl-acp  (cytosol)
   Genes: Fasn

391. Acyl-[acyl-carrier-protein]:malonyl-[acyl-carrier-protein] C-acyltransferase (decarboxylating) (ACMAT1)
   proton + malonyl-[acyl-carrier protein] + acetyl-acp => co2 + acyl carrier protein + acetoacetyl-acp  (cytosol)
   Genes: Fasn

392. Fatty-Acid Synthase (HMR_2227)
   propanoyl-coa + acyl carrier protein => coenzyme a + propanoyl-acp  (cytosol)
   Genes: Fasn

393. Fatty-Acid Synthase (HMR_2228)
   proton + malonyl-[acyl-carrier protein] + propanoyl-acp => co2 + acyl carrier protein + 3-oxopentanoyl-acp  (cytosol)
   Genes: Fasn

394. Malonyl-CoA-ACP transacylase (MCOATA), EC 2.3.1.-, 2.3.1.0, 2.3.1.39
   acyl carrier protein + malonyl coa c24h33n7o19p3s <=> coenzyme a + malonyl-[acyl-carrier protein]  (cytosol)
   Genes: Fasn

395. 3-oxoacyl-[acyl-carrier-protein] synthase (n-C10:0) (3OAS100), EC 2.3.1.86
   proton + malonyl-[acyl-carrier protein] + octanoyl-acp => co2 + acyl carrier protein + 3-oxodecanoyl-[acyl-carrier protein]  (cytosol)
   Genes: Fasn

396. 3-oxoacyl-[acyl-carrier-protein] reductase (n-C10:0) (3OAR100), EC 1.1.1.100, 2.3.1.-, 2.3.1.85
   proton + nicotinamide adenine dinucleotide phosphate - reduced + 3-oxodecanoyl-[acyl-carrier protein] => nicotinamide adenine dinucleotide phosphate + (r)-3-hydroxydecanoyl-[acyl-carrier protein]  (cytosol)
   Genes: Fasn

397. 3-hydroxyacyl-[acyl-carrier-protein] dehydratase (n-C10:0) (3HAD100), EC 2.3.1.-, 2.3.1.85, 2.3.1.86
   (r)-3-hydroxydecanoyl-[acyl-carrier protein] => h2o + trans-dec-2-enoyl-[acyl-carrier protein]  (cytosol)
   Genes: Fasn

398. enoyl-[acyl-carrier-protein] reductase (NADPH) (n-C10:0) (EAR100y), EC 2.3.1.86
   proton + nicotinamide adenine dinucleotide phosphate - reduced + trans-dec-2-enoyl-[acyl-carrier protein] => nicotinamide adenine dinucleotide phosphate + decanoyl-acp  (cytosol)
   Genes: Fasn

399. fatty-acid biosynthesis (n-C12:0ACP) (FAS120ACP)
   3 proton + 2 nicotinamide adenine dinucleotide phosphate - reduced + decanoyl-acp + malonyl coa c24h33n7o19p3s => h2o + co2 + 2 nicotinamide adenine dinucleotide phosphate + coenzyme a + dodecanoyl-acp (n-c12:0acp)  (cytosol)
   Genes: Fasn

400. fatty-acyl-ACP hydrolase (FA120ACPH)
   h2o + dodecanoyl-acp (n-c12:0acp) => proton + dodecanoate (n-c12:0) + acyl carrier protein  (cytosol)
   Genes: Fasn or Olah

401. fatty-acid--CoA ligase (n-C12:0) (FACOAL120i)
   atp c10h12n5o13p3 + coenzyme a + dodecanoate (n-c12:0) => amp c10h12n5o7p + diphosphate + dodecanoyl-coa (n-c12:0coa)  (cytosol)
   Genes: Acsl1 or Acsl3

402. Production of Dodecanoylcarnitine (C120CPT1)
   l-carnitine + dodecanoyl-coa (n-c12:0coa) <=> coenzyme a + Lauroylcarnitine  (cytosol)
   Genes: Cpt1a or Cpt1b or Cpt1c

403. Carnitine O-Palmitoyltransferase (HMR_2602)
   coenzyme a + Lauroylcarnitine <=> l-carnitine + dodecanoyl-coa (n-c12:0coa)  (cytosol)
   Genes: Cpt1a or Cpt1c or Cpt1b

404. carnitine transferase (ARACHCPT1)
   arachidyl coenzyme a + l-carnitine <=> coenzyme a + arachidyl carnitine  (cytosol)
   Genes: Cpt1c or Cpt1b or Cpt1a

405. transport into the mitochondria (carnitine) (ARACHCRNt)
   arachidyl carnitine [cytosol] => arachidyl carnitine [mitochondrion]
   Genes: Slc25a20

406. carnitine transferase (ARACHCPT2)
   coenzyme a + arachidyl carnitine => l-carnitine + arachidyl coenzyme a  (mitochondrion)
   Genes: Cpt2

407. Beta oxidation of long chain fatty acid (FAOXC200180m)
   h2o + coenzyme a + nicotinamide adenine dinucleotide + flavin adenine dinucleotide oxidized + arachidyl coenzyme a => acetyl-coa + proton + nicotinamide adenine dinucleotide - reduced + flavin adenine dinucleotide reduced + stearoyl-coa (n-c18:0coa)  (mitochondrion)
   Genes: Acadm or Acadl or (Acadvl and Hadha and Hadhb and Decr1 and Eci1) or LOC100773350 or Eci2

408. Beta oxidation of long chain fatty acid (FAOXC180)
   h2o + coenzyme a + nicotinamide adenine dinucleotide + flavin adenine dinucleotide oxidized + stearoyl-coa (n-c18:0coa) => acetyl-coa + proton + nicotinamide adenine dinucleotide - reduced + flavin adenine dinucleotide reduced + palmitoyl-coa (n-c16:0coa)  (mitochondrion)
   Genes: Acadl and (Echs1 or Hadh or Hadha) and (Acaa2 or Hadhb)

409. Fatty Acid Beta Oxidation (C18->C18Oh), Mitochondrial (FAOXC18C18OHm)
   h2o + flavin adenine dinucleotide oxidized + stearoyl-coa (n-c18:0coa) => flavin adenine dinucleotide reduced + 3-hydroxyoctadecanoyl-coa(4-)  (mitochondrion)
   Genes: (Acadl or Acadvl) and Hadha

410. 3-hydroxyacyl-CoA dehydratase (n-C18:0) (HMR_3116)
   h2o + trans-octadec-2-enoyl-coa <=> 3-hydroxyoctadecanoyl-coa(4-)  (mitochondrion)
   Genes: Hadha

411. 3-hydroxyacyl-CoA dehydrogenase (n-C18:0) (HMR_3117)
   nicotinamide adenine dinucleotide + 3-hydroxyoctadecanoyl-coa(4-) => proton + nicotinamide adenine dinucleotide - reduced + 3-oxooctadecanoyl-coa(4-)  (mitochondrion)
   Genes: Hadha or Hadh

412. acetyl-CoA C-acyltransferase (n-C18:0) (HMR_3118)
   coenzyme a + 3-oxooctadecanoyl-coa(4-) => acetyl-coa + palmitoyl-coa (n-c16:0coa)  (mitochondrion)
   Genes: Acaa2 or Hadhb

413. Transport of (S)-3-Hydroxyoctadecanoyl Coenzyme A from Mitochondria into the Cytosol (HOCDACBP)
   3-hydroxyoctadecanoyl-coa(4-) [mitochondrion] <=> 3-hydroxyoctadecanoyl-coa(4-) [cytosol]
   Genes: Dbi

414. Very-Long-Chain (3R)-3-Hydroxyacyl Coenzyme A Dehydratase (HMR_2193)
   3-hydroxyoctadecanoyl-coa(4-) => h2o + trans-octadec-2-enoyl-coa  (cytosol)
   Genes: Hacd3 or Higd2a or Hacd1 or Hacd4 or Hacd2

415. acyl-CoA thioesterase (C18:12) (ACOATE1812)
   h2o + trans-octadec-2-enoyl-coa => proton + coenzyme a + elaidic acid  (cytosol)
   Genes: Acot7 or Acot11 or Acot13 or Acot12 or Them4

416. fatty-acid--CoA ligase (FACOAL1813)
   atp c10h12n5o13p3 + coenzyme a + elaidic acid => amp c10h12n5o7p + diphosphate + trans-octadec-2-enoyl-coa  (cytosol)
   Genes: Acsl1 or Acsl3 or Acsbg1 or Acsl4 or Acsl6 or LOC100772169 or Acsbg2 or Acsl5 or LOC100773414 or Slc27a3

417. carnitine O-palmitoyltransferase (ELAIDCPT1)
   l-carnitine + trans-octadec-2-enoyl-coa <=> coenzyme a + elaidic carnitine  (cytosol)
   Genes: Cpt1c or Cpt1b or Cpt1a

418. transport into the mitochondria (carnitine) (ELAIDCRNt)
   elaidic carnitine [cytosol] => elaidic carnitine [mitochondrion]
   Genes: Slc25a20

419. carnitine fatty-acyl transferase (elaidic carnitine) (ELAIDCPT2)
   coenzyme a + elaidic carnitine => l-carnitine + trans-octadec-2-enoyl-coa  (mitochondrion)
   Genes: Cpt2

420. Beta oxidation fatty acid (FAOXC181_9Em)
   h2o + coenzyme a + nicotinamide adenine dinucleotide + flavin adenine dinucleotide oxidized + trans-octadec-2-enoyl-coa => acetyl-coa + proton + nicotinamide adenine dinucleotide - reduced + flavin adenine dinucleotide reduced + 7e-hexadecenoyl coenzyme a  (mitochondrion)
   Genes: (Acadl or Acadvl) and Hadha and Hadhb

421. Beta oxidation fatty acid (FAOXC161_7Em)
   h2o + coenzyme a + nicotinamide adenine dinucleotide + flavin adenine dinucleotide oxidized + 7e-hexadecenoyl coenzyme a => acetyl-coa + proton + nicotinamide adenine dinucleotide - reduced + flavin adenine dinucleotide reduced + (5E)-tetradecenoyl-CoA  (mitochondrion)
   Genes: (Acadvl or Acadl) and Hadha and Hadhb

422. Beta oxidation fatty acid (FAOXC141_5Em)
   h2o + coenzyme a + nicotinamide adenine dinucleotide + flavin adenine dinucleotide oxidized + (5E)-tetradecenoyl-CoA => acetyl-coa + proton + nicotinamide adenine dinucleotide - reduced + flavin adenine dinucleotide reduced + (3e)c12:1 fatty acyl-coa, derived from c18:1  (mitochondrion)
   Genes: Acadl and Hadha and Hadhb

423. Beta oxidation fatty acid (FAOXC121_3Em)
   h2o + coenzyme a + nicotinamide adenine dinucleotide + (3e)c12:1 fatty acyl-coa, derived from c18:1 => acetyl-coa + proton + nicotinamide adenine dinucleotide - reduced + decanoyl-coa (n-c10:0coa)  (mitochondrion)
   Genes: (Eci1 or LOC100773350 or Eci2) and Hadha and Hadhb

424. Carnitine O-Palmitoyltransferase (HMR_2666)
   l-carnitine + 9e-octadecenoic acid <=> coenzyme a + elaidic carnitine  (cytosol)
   Genes: Cpt1a or Cpt1c or Cpt1b

425. Long-Chain-Fatty-Acid Coenzyme A Ligase (HMR_0267)
   atp c10h12n5o13p3 + coenzyme a + elaidic acid <=> amp c10h12n5o7p + diphosphate + 9e-octadecenoic acid  (cytosol)
   Genes: Acsl4 or Acsbg1 or Acsl3 or Acsbg2 or Slc27a2 or Acsl1 or Acsl6 or Acsl5

426. Palmitoyl Coenzyme A Hydrolase (HMR_0268)
   h2o + 9e-octadecenoic acid => proton + coenzyme a + elaidic acid  (cytosol)
   Genes: LOC100753222 or LOC100753824 or Acot7 or Baat or LOC100756541 or Them5 or Them4 or LOC100772859 or LOC100773433 or LOC118238884

427. acyl-CoA dehydrogenase (n-C18:0) (HMR_3115)
   flavin adenine dinucleotide oxidized + stearoyl-coa (n-c18:0coa) => flavin adenine dinucleotide reduced + trans-octadec-2-enoyl-coa  (mitochondrion)
   Genes: Acadm or Acadl or Acadvl or Acad9

428. mitochondrial acyl-CoA thioesterase (C18:0) (RE0344M), EC 3.1.2.2
   h2o + stearoyl-coa (n-c18:0coa) => coenzyme a + proton + octadecanoate (n-c18:0)  (mitochondrion)
   Genes: Acot7 or Acot12 or Acot9 or Acot13

429. acyl-CoA dehydrogenase (n-C20:0) (HMR_3111)
   flavin adenine dinucleotide oxidized + arachidyl coenzyme a => flavin adenine dinucleotide reduced + trans-2-icosenoyl-CoA(4-)  (mitochondrion)
   Genes: Acadm or Acadl or Acadvl or Acad9

430. 3-hydroxyacyl-CoA dehydratase (n-C20:0) (HMR_3112)
   h2o + trans-2-icosenoyl-CoA(4-) <=> 3-hydroxyeicosanoyl-coa (4-)  (mitochondrion)
   Genes: Hadha

431. 3-hydroxyacyl-CoA dehydrogenase (n-C20:0) (HMR_3113)
   nicotinamide adenine dinucleotide + 3-hydroxyeicosanoyl-coa (4-) => proton + nicotinamide adenine dinucleotide - reduced + 3-oxoicosanoyl-coa(4-)  (mitochondrion)
   Genes: Hadha or Hadh

432. acetyl-CoA C-acyltransferase (n-C20:0) (HMR_3114)
   coenzyme a + 3-oxoicosanoyl-coa(4-) => acetyl-coa + stearoyl-coa (n-c18:0coa)  (mitochondrion)
   Genes: Acaa2 or Hadhb

433. RE0577 (RE0577M)
   h2o + arachidyl coenzyme a <=> coenzyme a + proton + arachidate  (mitochondrion)
   Genes: LOC100772859 or Acot7

434. production of Palmitoylcarnitine (C160CPT1), EC 2.3.1.21
   l-carnitine + palmitoyl-coa (n-c16:0coa) <=> coenzyme a + L-Palmitoylcarnitine  (cytosol)
   Genes: Cpt1c or Cpt1b or Cpt1a

435. C160 transport into the mitochondria (C160CRNt)
   L-Palmitoylcarnitine [cytosol] => L-Palmitoylcarnitine [mitochondrion]
   Genes: Slc25a20

436. Palmitoyl-CoA:L-carnitine O-palmitoyltransferase Fatty acid metabolism EC:2.3.1.21 (C161CPT1)
   l-carnitine + hexadec-2-enoyl-CoA <=> coenzyme a + Hexadecenoyl carnitine  (cytosol)
   Genes: Cpt1c or Cpt1b or Cpt1a

437. C161 transport into the mitochondria (C161CRNt)
   Hexadecenoyl carnitine [cytosol] => Hexadecenoyl carnitine [mitochondrion]
   Genes: Slc25a20

438. transport of Hexadecenoyl-CoA into mitochondrial matrix (C161CPT2)
   coenzyme a + Hexadecenoyl carnitine => l-carnitine + hexadec-2-enoyl-CoA  (mitochondrion)
   Genes: Cpt2

439. carnitine O-palmitoyltransferase (C161CPT12)
   l-carnitine + trans-hexadec-2-enoyl-coa <=> coenzyme a + trans-hexadec-2-enoyl carnitine  (cytosol)
   Genes: Cpt1c or Cpt1b or Cpt1a

440. C161 transport into the mitochondria (C161CRN2t)
   trans-hexadec-2-enoyl carnitine [cytosol] => trans-hexadec-2-enoyl carnitine [mitochondrion]
   Genes: Slc25a20

441. C161 transport into the mitochondria (C161CPT22)
   coenzyme a + trans-hexadec-2-enoyl carnitine => l-carnitine + trans-hexadec-2-enoyl-coa  (mitochondrion)
   Genes: Cpt2

442. Carnitine O-Palmitoyltransferase (HMR_2633)
   l-carnitine + 7z-hexadecenoyl coenzyme a <=> coenzyme a + trans-hexadec-2-enoyl carnitine  (cytosol)
   Genes: Cpt1a or Cpt1c or Cpt1b

443. production of stearoylcarnitine (C180CPT1)
   l-carnitine + stearoyl-coa (n-c18:0coa) <=> coenzyme a + stearoylcarnitine  (cytosol)
   Genes: Cpt1c or Cpt1b or Cpt1a

444. C180 transport into the mitochondria (C180CRNt)
   stearoylcarnitine [cytosol] => stearoylcarnitine [mitochondrion]
   Genes: Slc25a20

445. carnitine O-stearoyl transferase (C180CPT2)
   coenzyme a + stearoylcarnitine => l-carnitine + stearoyl-coa (n-c18:0coa)  (mitochondrion)
   Genes: Cpt2

446. transport of Octadecenoyl-CoA into mitochondrial matrix (C181CPT1)
   l-carnitine + octadecenoyl-coa (n-c18:1coa) <=> coenzyme a + octadecenoyl carnitine  (cytosol)
   Genes: Cpt1c or Cpt1b or Cpt1a

447. C181 transport into the mitochondria (C181CRNt)
   octadecenoyl carnitine [cytosol] => octadecenoyl carnitine [mitochondrion]
   Genes: Slc25a20

448. transport of Octadecenoyl-CoA into mitochondrial matrix (C181CPT2)
   coenzyme a + octadecenoyl carnitine => l-carnitine + octadecenoyl-coa (n-c18:1coa)  (mitochondrion)
   Genes: Cpt2

449. Beta oxidation fatty acid (FAOXC181_9Zm)
   h2o + coenzyme a + nicotinamide adenine dinucleotide + flavin adenine dinucleotide oxidized + octadecenoyl-coa (n-c18:1coa) => acetyl-coa + proton + nicotinamide adenine dinucleotide - reduced + flavin adenine dinucleotide reduced + 7z-hexadecenoyl coenzyme a  (mitochondrion)
   Genes: (Acadl or Acadvl) and Hadha and Hadhb

450. Long-Chain-Acyl Coenzyme A Dehydrogenase (r1472)
   flavin adenine dinucleotide oxidized + octadecenoyl-coa (n-c18:1coa) => flavin adenine dinucleotide reduced + (2E,9Z)-octadecadienoyl-CoA(4-)  (mitochondrion)
   Genes: Acadl or Acad9

451. Carnitine O-Palmitoyltransferase (HMR_2657)
   l-carnitine + 13z-octadecenoyl coenzyme a <=> coenzyme a + octadecenoyl carnitine  (cytosol)
   Genes: Cpt1a or Cpt1c or Cpt1b

452. carnitine C20:4 transferase (C204CPT1)
   c20:4-coa + l-carnitine <=> coenzyme a + c20:4 carnitine  (cytosol)
   Genes: Cpt1c or Cpt1b or Cpt1a

453. arachidonic acid transport into the mitochondria (C204CRNt)
   c20:4 carnitine [cytosol] => c20:4 carnitine [mitochondrion]
   Genes: Slc25a20

454. arachidonic acid transport into the mitochondria (C204CPT2)
   coenzyme a + c20:4 carnitine => c20:4-coa + l-carnitine  (mitochondrion)
   Genes: Cpt2

455. carnitine C22:6 transferase (C226CPT1)
   cervonyl coenzyme a + l-carnitine <=> coenzyme a + cervonyl carnitine  (cytosol)
   Genes: Cpt1c or Cpt1b or Cpt1a

456. C226 transport into the mitochondria (C226CRNt)
   cervonyl carnitine [cytosol] => cervonyl carnitine [mitochondrion]
   Genes: Slc25a20

457. C226 transport into the mitochondria (C226CPT2)
   coenzyme a + cervonyl carnitine => l-carnitine + cervonyl coenzyme a  (mitochondrion)
   Genes: Cpt2

458. acyl-CoA dehydrogenase (n-3,C22:6) (ACOAD226n3m)
   flavin adenine dinucleotide oxidized + cervonyl coenzyme a => flavin adenine dinucleotide reduced + (2E,4Z,7Z,10Z,13Z,16Z,19Z)-docosaheptaenoyl-coenzyme A  (mitochondrion)
   Genes: Acadvl

459. 3-hydroxyacyl-CoA dehydratase (n-3,C22:6) (3HAD226n3m)
   h2o + (2E,4Z,7Z,10Z,13Z,16Z,19Z)-docosaheptaenoyl-coenzyme A <=> 3(s)-hydroxy-docosa-7,10,13,16-all-cis-tetraenoyl-coa  (mitochondrion)
   Genes: Hadha

460. 3-hydroxyacyl-CoA dehydrogenase (n-3,C22:6) (3HDH226n3m)
   nicotinamide adenine dinucleotide + 3(s)-hydroxy-docosa-7,10,13,16-all-cis-tetraenoyl-coa => proton + nicotinamide adenine dinucleotide - reduced + (7Z,10Z,13Z,16Z)-3-oxodocosatetraenoyl-CoA(4-)  (mitochondrion)
   Genes: Hadha

461. acetyl-CoA C-acyltransferase (n-3,C22:6) (ACACT226n3m)
   coenzyme a + (7Z,10Z,13Z,16Z)-3-oxodocosatetraenoyl-CoA(4-) => acetyl-coa + timnodonyl coenzyme a  (mitochondrion)
   Genes: Acaa2 or Hadhb

462. acyl-coenzyme A thioesterase (n-C22:6CoA) (ACOATE226m)
   h2o + cervonyl coenzyme a => coenzyme a + proton + cervonic acid, c22:6 n-3  (mitochondrion)
   Genes: Acot7 or Acot11 or Acot13 or Acot12 or Them4

463. Beta Oxidation of Long Chain Fatty Acid (FAOXC226)
   10 h2o + 10 coenzyme a + 10 nicotinamide adenine dinucleotide + 4 flavin adenine dinucleotide oxidized + cervonyl coenzyme a => 11 acetyl-coa + 10 proton + 10 nicotinamide adenine dinucleotide - reduced + 4 flavin adenine dinucleotide reduced  (mitochondrion)
   Genes: Acads or Acadm

464. Fatty Acid Beta Oxidation (C22:6->C22:7), Mitochondrial (FAOXC226C227m)
   flavin adenine dinucleotide oxidized + cervonyl coenzyme a => flavin adenine dinucleotide reduced + 2,4,7,10,13,16,19-docosaheptenoyl coenzyme a  (mitochondrion)
   Genes: Acadvl

465. Fatty Acid Beta Oxidation (C22:7->C22:6), Mitochondrial (FAOXC227C226m)
   proton + nicotinamide adenine dinucleotide phosphate - reduced + 2,4,7,10,13,16,19-docosaheptenoyl coenzyme a => nicotinamide adenine dinucleotide phosphate + 3,7,10,13,16,19-docosahexenoyl coenzyme a  (mitochondrion)
   Genes: Decr1

466. Isomerization (C22:6), Mitochondrial (FAOXC226m)
   3,7,10,13,16,19-docosahexenoyl coenzyme a => (2E,7Z,10Z,13Z,16Z,19Z)-docosahexaenoyl-coenzyme A  (mitochondrion)
   Genes: Eci1

467. Fatty Acid Beta Oxidation (C22:6->C20:5), Mitochondrial (FAOXC226C205m)
   h2o + coenzyme a + nicotinamide adenine dinucleotide + (2E,7Z,10Z,13Z,16Z,19Z)-docosahexaenoyl-coenzyme A => acetyl-coa + proton + nicotinamide adenine dinucleotide - reduced + (5Z,8Z,11Z,14Z,17Z)-icosapentaenoyl-CoA(4-)  (mitochondrion)
   Genes: Acadvl and Hadha and Hadhb

468. Hydrolysis of 5, 8, 11, 14, 17-Eicosapentenoylcoa to 5, 8, 11, 14, 17-Eicosapentenoic Acid (5EIPENCm)
   h2o + (5Z,8Z,11Z,14Z,17Z)-icosapentaenoyl-CoA(4-) => coenzyme a + proton + 5,8,11,14,17-eicosapentenoic acid  (mitochondrion)
   Genes: LOC100753522 or Acot7 or LOC100761464 or Acot13

469. Fatty Acid Beta Oxidation (C20:5->C18:5), Mitochondrial (FAOXC205C185m)
   h2o + coenzyme a + nicotinamide adenine dinucleotide + flavin adenine dinucleotide oxidized + (5Z,8Z,11Z,14Z,17Z)-icosapentaenoyl-CoA(4-) => acetyl-coa + proton + nicotinamide adenine dinucleotide - reduced + flavin adenine dinucleotide reduced + (3z,6z,9z,12z,15z)-octadecapentaenoyl-coa (c18:5 fatty acyl-coa, derived from c20:5)  (mitochondrion)
   Genes: Acadvl and Hadha and Hadhb